Glutamate metabolism in Escherichia coli KTE31
Subsystem of AGORA2 Escherichia coli KTE31, a genome-scale metabolic model of Escherichia coli KTE31, version 2.01. It holds 11 reactions and 20 genes.

1. glutamate racemase, EC 5.1.1.3
   D-Glutamate <=> L-glutamate  (cytosol)
   Genes: 1169349.3.4031.peg

2. 4-aminobutyrate transaminase, EC 2.6.1.19
   4-Aminobutanoate + 2-Oxoglutarate <=> L-glutamate + Succinic semialdehyde  (cytosol)
   Genes: WES_RS05385 or WES_RS09635

3. L-Alanine Transaminase, EC 2.6.1.2
   2-Oxoglutarate + L-alanine <=> L-glutamate + Pyruvate  (cytosol)
   Genes: 1169349.3.2877.peg

4. Glutamine Synthetase, EC 6.3.1.2
   ATP + L-glutamate + Ammonium => ADP + L-glutamine + H+ + phosphate  (cytosol)
   Genes: 1169349.3.94_18.peg

5. glutaminase, EC 1.4.1.13, 1.4.7.1, 3.5.1.2, 3.5.1.38, 4.3.3.6, 6.3.4.2, 6.3.5.2, 6.3.5.4, 6.3.5.5
   L-glutamine + H2O => L-glutamate + Ammonium  (cytosol)
   Genes: 1169349.3.1108.peg or 1169349.3.2100.peg

6. Glutamate Decarboxylase, EC 4.1.1.15
   L-glutamate + H+ => 4-Aminobutanoate + CO2  (cytosol)
   Genes: WES_RS10455 or WES_RS19810

7. glutamate dehydrogenase (NADP), EC 1.4.1.4
   L-glutamate + H2O + NADP+ <=> 2-Oxoglutarate + H+ + NADPH + Ammonium  (cytosol)
   Genes: 1169349.3.1832_8.peg

8. L-Glutamate:NADP+ oxidoreductase (transaminating), EC 1.4.1.13
   2 L-glutamate + NADP+ <=> 2-Oxoglutarate + L-glutamine + H+ + NADPH  (cytosol)
   Genes: (WES_RS03885 or WES_RS18400) and (WES_RS18405 or WES_RS05445)

9. glutamate synthase (NADH2), EC 1.4.1.13
   2-Oxoglutarate + L-glutamine + H+ + NADH => 2 L-glutamate + NAD+  (cytosol)
   Genes: 1169349.3.3021_2.peg or 1169349.3.3154_2.peg or 1169349.3.3358_2.peg or 1169349.3.481_2.peg or 1169349.3.482_1.peg

10. 1-pyrroline-5-carboxylate dehydrogenase, EC 1.5.1.12
   1-Pyrroline-5-carboxylate + 2 H2O + NAD+ => L-glutamate + H+ + NADH  (cytosol)
   Genes: WES_RS12830

11. 1-pyrroline-5-carboxylate dehydrogenase, EC 1.5.1.12
   L-Glutamate 5-semialdehyde + H2O + NAD+ => L-glutamate + 2 H+ + NADH  (cytosol)
   Genes: WES_RS12830